One subsystem of wProt1 (hongzhonglu/digital_cell_course), a genome-scale metabolic model of Saccharomyces cerevisiae S288C: 778 reactions and 41 genes (part 7 of 8).
The model file names no subsystems; reactions are grouped by the subsystem or pathway that their identifiers have in BiGG, VMH, KEGG or MetaCyc, so a group may be only a fragment of its pathway.

- 1-acylglycerophosphocholine (18:0) [mitochondrial membrane] + cardiolipin (1-18:1, 2-18:1, 3-16:0, 4-18:1) [mitochondrial membrane] + 8.23045e-06 prot_Q06510 [cytoplasm] => monolysocardiolipin (2-18:1, 3-16:0, 4-18:1) [mitochondrial membrane] + phosphatidylcholine (1-18:0, 2-18:1) [mitochondrial membrane]. MLCL (2-18:1, 3-16:0, 4-18:1):PC (1-18:0, 2-18:1) acyltransferase, mitochondrial membrane (reversible) (No1), encoded by TAZ1.
- monolysocardiolipin (1-16:1, 2-16:1, 4-18:1) [mitochondrial membrane] + phosphatidylcholine (1-18:0, 2-18:1) [mitochondrial membrane] + 8.23045e-06 prot_Q06510 [cytoplasm] => 1-acylglycerophosphocholine (18:0) [mitochondrial membrane] + cardiolipin (1-16:1, 2-16:1, 3-18:1, 4-18:1) [mitochondrial membrane]. MLCL (1-16:1, 2-16:1, 4-18:1):PC (1-18:0, 2-18:1) acyltransferase, mitochondrial membrane (No1), encoded by TAZ1.
- 1-acylglycerophosphocholine (18:0) [mitochondrial membrane] + cardiolipin (1-18:1, 2-18:1, 3-16:1, 4-18:1) [mitochondrial membrane] + 8.23045e-06 prot_Q06510 [cytoplasm] => monolysocardiolipin (2-18:1, 3-16:1, 4-18:1) [mitochondrial membrane] + phosphatidylcholine (1-18:0, 2-18:1) [mitochondrial membrane]. MLCL (2-18:1, 3-16:1, 4-18:1):PC (1-18:0, 2-18:1) acyltransferase, mitochondrial membrane (reversible) (No1), encoded by TAZ1.
- monolysocardiolipin (1-18:0, 2-16:1, 4-16:1) [mitochondrial membrane] + phosphatidylcholine (1-18:0, 2-18:1) [mitochondrial membrane] + 8.23045e-06 prot_Q06510 [cytoplasm] => cardiolipin (1-18:0, 2-16:1, 3-18:1, 4-16:1) [mitochondrial membrane] + 1-acylglycerophosphocholine (18:0) [mitochondrial membrane]. MLCL (1-18:0, 2-16:1, 4-16:1):PC (1-18:0, 2-18:1) acyltransferase, mitochondrial membrane (No1), encoded by TAZ1.
- H2O [mitochondrial membrane] + cardiolipin (1-18:0, 2-16:1, 3-18:1, 4-16:1) [mitochondrial membrane] + 1.72533e-06 prot_P53264 [cytoplasm] => H+ [mitochondrial membrane] + monolysocardiolipin (2-16:1, 3-18:1, 4-16:1) [mitochondrial membrane] + stearate [mitochondrial membrane]. CL (1-18:0, 2-16:1, 3-18:1, 4-16:1) phospholipase (1-position), mitochondrial membrane (No1), encoded by CLD1.
- cardiolipin (1-18:0, 2-16:1, 3-18:1, 4-16:1) [mitochondrial membrane] + 1-acylglycerophosphocholine (16:0) [mitochondrial membrane] + 8.23045e-06 prot_Q06510 [cytoplasm] => monolysocardiolipin (1-18:0, 2-16:1, 4-16:1) [mitochondrial membrane] + phosphatidylcholine (1-16:0, 2-18:1) [mitochondrial membrane]. MLCL (1-18:0, 2-16:1, 4-16:1):PC (1-16:0, 2-18:1) acyltransferase, mitochondrial membrane (reversible) (No1), encoded by TAZ1.
- monolysocardiolipin (1-18:0, 2-16:1, 4-16:1) [mitochondrial membrane] + phosphatidylcholine (1-16:0, 2-16:1) [mitochondrial membrane] + 8.23045e-06 prot_Q06510 [cytoplasm] => cardiolipin (1-18:0, 2-16:1, 3-16:1, 4-16:1) [mitochondrial membrane] + 1-acylglycerophosphocholine (16:0) [mitochondrial membrane]. MLCL (1-18:0, 2-16:1, 4-16:1):PC (1-16:0, 2-16:1) acyltransferase, mitochondrial membrane (No1), encoded by TAZ1.
- H2O [mitochondrial membrane] + cardiolipin (1-18:0, 2-16:1, 3-16:1, 4-16:1) [mitochondrial membrane] + 1.72533e-06 prot_P53264 [cytoplasm] => H+ [mitochondrial membrane] + monolysocardiolipin (2-16:1, 3-16:1, 4-16:1) [mitochondrial membrane] + stearate [mitochondrial membrane]. CL (1-18:0, 2-16:1, 3-16:1, 4-16:1) phospholipase (1-position), mitochondrial membrane (No1), encoded by CLD1.
- cardiolipin (1-18:0, 2-16:1, 3-16:1, 4-16:1) [mitochondrial membrane] + 1-acylglycerophosphocholine (16:0) [mitochondrial membrane] + 8.23045e-06 prot_Q06510 [cytoplasm] => monolysocardiolipin (1-18:0, 2-16:1, 4-16:1) [mitochondrial membrane] + phosphatidylcholine (1-16:0, 2-16:1) [mitochondrial membrane]. MLCL (1-18:0, 2-16:1, 4-16:1):PC (1-16:0, 2-16:1) acyltransferase, mitochondrial membrane (reversible) (No1), encoded by TAZ1.
- monolysocardiolipin (1-18:0, 2-16:1, 4-16:1) [mitochondrial membrane] + phosphatidylcholine (1-16:1, 2-16:1) [mitochondrial membrane] + 8.23045e-06 prot_Q06510 [cytoplasm] => cardiolipin (1-18:0, 2-16:1, 3-16:1, 4-16:1) [mitochondrial membrane] + 1-acylglycerophosphocholine (16:1) [mitochondrial membrane]. MLCL (1-18:0, 2-16:1, 4-16:1):PC (1-16:1, 2-16:1) acyltransferase, mitochondrial membrane (No1), encoded by TAZ1.
- cardiolipin (1-18:0, 2-16:1, 3-16:1, 4-16:1) [mitochondrial membrane] + 1-acylglycerophosphocholine (16:1) [mitochondrial membrane] + 8.23045e-06 prot_Q06510 [cytoplasm] => monolysocardiolipin (1-18:0, 2-16:1, 4-16:1) [mitochondrial membrane] + phosphatidylcholine (1-16:1, 2-16:1) [mitochondrial membrane]. MLCL (1-18:0, 2-16:1, 4-16:1):PC (1-16:1, 2-16:1) acyltransferase, mitochondrial membrane (reversible) (No1), encoded by TAZ1.
- monolysocardiolipin (1-18:0, 2-16:1, 4-16:1) [mitochondrial membrane] + phosphatidylcholine (1-18:0, 2-16:1) [mitochondrial membrane] + 8.23045e-06 prot_Q06510 [cytoplasm] => cardiolipin (1-18:0, 2-16:1, 3-16:1, 4-16:1) [mitochondrial membrane] + 1-acylglycerophosphocholine (18:0) [mitochondrial membrane]. MLCL (1-18:0, 2-16:1, 4-16:1):PC (1-18:0, 2-16:1) acyltransferase, mitochondrial membrane (No1), encoded by TAZ1.
- cardiolipin (1-18:0, 2-16:1, 3-16:1, 4-16:1) [mitochondrial membrane] + 1-acylglycerophosphocholine (18:0) [mitochondrial membrane] + 8.23045e-06 prot_Q06510 [cytoplasm] => monolysocardiolipin (1-18:0, 2-16:1, 4-16:1) [mitochondrial membrane] + phosphatidylcholine (1-18:0, 2-16:1) [mitochondrial membrane]. MLCL (1-18:0, 2-16:1, 4-16:1):PC (1-18:0, 2-16:1) acyltransferase, mitochondrial membrane (reversible) (No1), encoded by TAZ1.
- monolysocardiolipin (1-18:0, 2-16:1, 4-16:1) [mitochondrial membrane] + phosphatidylcholine (1-18:1, 2-16:1) [mitochondrial membrane] + 8.23045e-06 prot_Q06510 [cytoplasm] => cardiolipin (1-18:0, 2-16:1, 3-16:1, 4-16:1) [mitochondrial membrane] + 1-acylglycerophosphocholine (18:1) [mitochondrial membrane]. MLCL (1-18:0, 2-16:1, 4-16:1):PC (1-18:1, 2-16:1) acyltransferase, mitochondrial membrane (No1), encoded by TAZ1.
- cardiolipin (1-18:0, 2-16:1, 3-16:1, 4-16:1) [mitochondrial membrane] + 1-acylglycerophosphocholine (18:1) [mitochondrial membrane] + 8.23045e-06 prot_Q06510 [cytoplasm] => monolysocardiolipin (1-18:0, 2-16:1, 4-16:1) [mitochondrial membrane] + phosphatidylcholine (1-18:1, 2-16:1) [mitochondrial membrane]. MLCL (1-18:0, 2-16:1, 4-16:1):PC (1-18:1, 2-16:1) acyltransferase, mitochondrial membrane (reversible) (No1), encoded by TAZ1.
- monolysocardiolipin (1-18:0, 2-16:1, 4-16:1) [mitochondrial membrane] + phosphatidylcholine (1-16:0, 2-18:1) [mitochondrial membrane] + 8.23045e-06 prot_Q06510 [cytoplasm] => cardiolipin (1-18:0, 2-16:1, 3-18:1, 4-16:1) [mitochondrial membrane] + 1-acylglycerophosphocholine (16:0) [mitochondrial membrane]. MLCL (1-18:0, 2-16:1, 4-16:1):PC (1-16:0, 2-18:1) acyltransferase, mitochondrial membrane (No1), encoded by TAZ1.
- cardiolipin (1-18:0, 2-16:1, 3-18:1, 4-16:1) [mitochondrial membrane] + 1-acylglycerophosphocholine (16:1) [mitochondrial membrane] + 8.23045e-06 prot_Q06510 [cytoplasm] => monolysocardiolipin (1-18:0, 2-16:1, 4-16:1) [mitochondrial membrane] + phosphatidylcholine (1-16:1, 2-18:1) [mitochondrial membrane]. MLCL (1-18:0, 2-16:1, 4-16:1):PC (1-16:1, 2-18:1) acyltransferase, mitochondrial membrane (reversible) (No1), encoded by TAZ1.
- monolysocardiolipin (1-18:0, 2-16:1, 4-16:1) [mitochondrial membrane] + phosphatidylcholine (1-16:1, 2-18:1) [mitochondrial membrane] + 8.23045e-06 prot_Q06510 [cytoplasm] => cardiolipin (1-18:0, 2-16:1, 3-18:1, 4-16:1) [mitochondrial membrane] + 1-acylglycerophosphocholine (16:1) [mitochondrial membrane]. MLCL (1-18:0, 2-16:1, 4-16:1):PC (1-16:1, 2-18:1) acyltransferase, mitochondrial membrane (No1), encoded by TAZ1.
- cardiolipin (1-18:0, 2-16:1, 3-18:1, 4-16:1) [mitochondrial membrane] + 1-acylglycerophosphocholine (18:0) [mitochondrial membrane] + 8.23045e-06 prot_Q06510 [cytoplasm] => monolysocardiolipin (1-18:0, 2-16:1, 4-16:1) [mitochondrial membrane] + phosphatidylcholine (1-18:0, 2-18:1) [mitochondrial membrane]. MLCL (1-18:0, 2-16:1, 4-16:1):PC (1-18:0, 2-18:1) acyltransferase, mitochondrial membrane (reversible) (No1), encoded by TAZ1.
- monolysocardiolipin (1-18:0, 2-16:1, 4-16:1) [mitochondrial membrane] + phosphatidylcholine (1-18:1, 2-18:1) [mitochondrial membrane] + 8.23045e-06 prot_Q06510 [cytoplasm] => cardiolipin (1-18:0, 2-16:1, 3-18:1, 4-16:1) [mitochondrial membrane] + 1-acylglycerophosphocholine (18:1) [mitochondrial membrane]. MLCL (1-18:0, 2-16:1, 4-16:1):PC (1-18:1, 2-18:1) acyltransferase, mitochondrial membrane (No1), encoded by TAZ1.
- cardiolipin (1-18:0, 2-16:1, 3-18:1, 4-16:1) [mitochondrial membrane] + 1-acylglycerophosphocholine (18:1) [mitochondrial membrane] + 8.23045e-06 prot_Q06510 [cytoplasm] => monolysocardiolipin (1-18:0, 2-16:1, 4-16:1) [mitochondrial membrane] + phosphatidylcholine (1-18:1, 2-18:1) [mitochondrial membrane]. MLCL (1-18:0, 2-16:1, 4-16:1):PC (1-18:1, 2-18:1) acyltransferase, mitochondrial membrane (reversible) (No1), encoded by TAZ1.
- monolysocardiolipin (1-16:1, 2-16:1, 4-18:1) [mitochondrial membrane] + phosphatidylcholine (1-18:1, 2-18:1) [mitochondrial membrane] + 8.23045e-06 prot_Q06510 [cytoplasm] => 1-acylglycerophosphocholine (18:1) [mitochondrial membrane] + cardiolipin (1-16:1, 2-16:1, 3-18:1, 4-18:1) [mitochondrial membrane]. MLCL (1-16:1, 2-16:1, 4-18:1):PC (1-18:1, 2-18:1) acyltransferase, mitochondrial membrane (No1), encoded by TAZ1.
- 1-acylglycerophosphocholine (18:1) [mitochondrial membrane] + cardiolipin (1-16:1, 2-16:1, 3-18:1, 4-18:1) [mitochondrial membrane] + 8.23045e-06 prot_Q06510 [cytoplasm] => monolysocardiolipin (1-16:1, 2-16:1, 4-18:1) [mitochondrial membrane] + phosphatidylcholine (1-18:1, 2-18:1) [mitochondrial membrane]. MLCL (1-16:1, 2-16:1, 4-18:1):PC (1-18:1, 2-18:1) acyltransferase, mitochondrial membrane (reversible) (No1), encoded by TAZ1.
- monolysocardiolipin (1-16:1, 2-16:1, 4-18:1) [mitochondrial membrane] + phosphatidylcholine (1-16:1, 2-18:1) [mitochondrial membrane] + 8.23045e-06 prot_Q06510 [cytoplasm] => 1-acylglycerophosphocholine (16:1) [mitochondrial membrane] + cardiolipin (1-16:1, 2-16:1, 3-18:1, 4-18:1) [mitochondrial membrane]. MLCL (1-16:1, 2-16:1, 4-18:1):PC (1-16:1, 2-18:1) acyltransferase, mitochondrial membrane (No1), encoded by TAZ1.
- 1-acylglycerophosphocholine (16:1) [mitochondrial membrane] + cardiolipin (1-16:0, 2-16:1, 3-18:1, 4-18:1) [mitochondrial membrane] + 8.23045e-06 prot_Q06510 [cytoplasm] => monolysocardiolipin (1-16:0, 2-16:1, 4-18:1) [mitochondrial membrane] + phosphatidylcholine (1-16:1, 2-18:1) [mitochondrial membrane]. MLCL (1-16:0, 2-16:1, 4-18:1):PC (1-16:1, 2-18:1) acyltransferase, mitochondrial membrane (reversible) (No1), encoded by TAZ1.
- monolysocardiolipin (1-18:0, 2-16:1, 4-18:1) [mitochondrial membrane] + phosphatidylcholine (1-16:1, 2-18:1) [mitochondrial membrane] + 8.23045e-06 prot_Q06510 [cytoplasm] => 1-acylglycerophosphocholine (16:1) [mitochondrial membrane] + cardiolipin (1-18:0, 2-16:1, 3-18:1, 4-18:1) [mitochondrial membrane]. MLCL (1-18:0, 2-16:1, 4-18:1):PC (1-16:1, 2-18:1) acyltransferase, mitochondrial membrane (No1), encoded by TAZ1.
- 1-acylglycerophosphocholine (16:1) [mitochondrial membrane] + cardiolipin (1-16:1, 2-16:1, 3-18:1, 4-18:1) [mitochondrial membrane] + 8.23045e-06 prot_Q06510 [cytoplasm] => monolysocardiolipin (1-16:1, 2-16:1, 4-18:1) [mitochondrial membrane] + phosphatidylcholine (1-16:1, 2-18:1) [mitochondrial membrane]. MLCL (1-16:1, 2-16:1, 4-18:1):PC (1-16:1, 2-18:1) acyltransferase, mitochondrial membrane (reversible) (No1), encoded by TAZ1.
- monolysocardiolipin (1-18:1, 2-16:1, 4-18:1) [mitochondrial membrane] + phosphatidylcholine (1-16:1, 2-18:1) [mitochondrial membrane] + 8.23045e-06 prot_Q06510 [cytoplasm] => 1-acylglycerophosphocholine (16:1) [mitochondrial membrane] + cardiolipin (1-18:1, 2-16:1, 3-18:1, 4-18:1) [mitochondrial membrane]. MLCL (1-18:1, 2-16:1, 4-18:1):PC (1-16:1, 2-18:1) acyltransferase, mitochondrial membrane (No1), encoded by TAZ1.
- cardiolipin (1-18:0, 2-16:1, 3-16:1, 4-18:1) [mitochondrial membrane] + 1-acylglycerophosphocholine (16:1) [mitochondrial membrane] + 8.23045e-06 prot_Q06510 [cytoplasm] => monolysocardiolipin (1-18:0, 2-16:1, 4-18:1) [mitochondrial membrane] + phosphatidylcholine (1-16:1, 2-16:1) [mitochondrial membrane]. MLCL (1-18:0, 2-16:1, 4-18:1):PC (1-16:1, 2-16:1) acyltransferase, mitochondrial membrane (reversible) (No1), encoded by TAZ1.
- monolysocardiolipin (1-18:0, 2-16:1, 4-18:1) [mitochondrial membrane] + phosphatidylcholine (1-16:0, 2-16:1) [mitochondrial membrane] + 8.23045e-06 prot_Q06510 [cytoplasm] => cardiolipin (1-18:0, 2-16:1, 3-16:1, 4-18:1) [mitochondrial membrane] + 1-acylglycerophosphocholine (16:0) [mitochondrial membrane]. MLCL (1-18:0, 2-16:1, 4-18:1):PC (1-16:0, 2-16:1) acyltransferase, mitochondrial membrane (No1), encoded by TAZ1.
- H2O [mitochondrial membrane] + cardiolipin (1-18:0, 2-16:1, 3-16:1, 4-18:1) [mitochondrial membrane] + 1.72533e-06 prot_P53264 [cytoplasm] => H+ [mitochondrial membrane] + monolysocardiolipin (2-16:1, 3-16:1, 4-18:1) [mitochondrial membrane] + stearate [mitochondrial membrane]. CL (1-18:0, 2-16:1, 3-16:1, 4-18:1) phospholipase (1-position), mitochondrial membrane (No1), encoded by CLD1.
- cardiolipin (1-18:0, 2-16:1, 3-16:1, 4-18:1) [mitochondrial membrane] + 1-acylglycerophosphocholine (16:0) [mitochondrial membrane] + 8.23045e-06 prot_Q06510 [cytoplasm] => monolysocardiolipin (1-18:0, 2-16:1, 4-18:1) [mitochondrial membrane] + phosphatidylcholine (1-16:0, 2-16:1) [mitochondrial membrane]. MLCL (1-18:0, 2-16:1, 4-18:1):PC (1-16:0, 2-16:1) acyltransferase, mitochondrial membrane (reversible) (No1), encoded by TAZ1.
- monolysocardiolipin (1-18:0, 2-16:1, 4-18:1) [mitochondrial membrane] + phosphatidylcholine (1-16:1, 2-16:1) [mitochondrial membrane] + 8.23045e-06 prot_Q06510 [cytoplasm] => cardiolipin (1-18:0, 2-16:1, 3-16:1, 4-18:1) [mitochondrial membrane] + 1-acylglycerophosphocholine (16:1) [mitochondrial membrane]. MLCL (1-18:0, 2-16:1, 4-18:1):PC (1-16:1, 2-16:1) acyltransferase, mitochondrial membrane (No1), encoded by TAZ1.
- cardiolipin (1-18:0, 2-16:1, 3-16:1, 4-18:1) [mitochondrial membrane] + 1-acylglycerophosphocholine (18:0) [mitochondrial membrane] + 8.23045e-06 prot_Q06510 [cytoplasm] => monolysocardiolipin (1-18:0, 2-16:1, 4-18:1) [mitochondrial membrane] + phosphatidylcholine (1-18:0, 2-16:1) [mitochondrial membrane]. MLCL (1-18:0, 2-16:1, 4-18:1):PC (1-18:0, 2-16:1) acyltransferase, mitochondrial membrane (reversible) (No1), encoded by TAZ1.
- monolysocardiolipin (1-18:0, 2-16:1, 4-18:1) [mitochondrial membrane] + phosphatidylcholine (1-18:0, 2-16:1) [mitochondrial membrane] + 8.23045e-06 prot_Q06510 [cytoplasm] => cardiolipin (1-18:0, 2-16:1, 3-16:1, 4-18:1) [mitochondrial membrane] + 1-acylglycerophosphocholine (18:0) [mitochondrial membrane]. MLCL (1-18:0, 2-16:1, 4-18:1):PC (1-18:0, 2-16:1) acyltransferase, mitochondrial membrane (No1), encoded by TAZ1.
- cardiolipin (1-18:0, 2-16:1, 3-16:1, 4-18:1) [mitochondrial membrane] + 1-acylglycerophosphocholine (18:1) [mitochondrial membrane] + 8.23045e-06 prot_Q06510 [cytoplasm] => monolysocardiolipin (1-18:0, 2-16:1, 4-18:1) [mitochondrial membrane] + phosphatidylcholine (1-18:1, 2-16:1) [mitochondrial membrane]. MLCL (1-18:0, 2-16:1, 4-18:1):PC (1-18:1, 2-16:1) acyltransferase, mitochondrial membrane (reversible) (No1), encoded by TAZ1.
- monolysocardiolipin (1-18:0, 2-16:1, 4-18:1) [mitochondrial membrane] + phosphatidylcholine (1-18:1, 2-16:1) [mitochondrial membrane] + 8.23045e-06 prot_Q06510 [cytoplasm] => cardiolipin (1-18:0, 2-16:1, 3-16:1, 4-18:1) [mitochondrial membrane] + 1-acylglycerophosphocholine (18:1) [mitochondrial membrane]. MLCL (1-18:0, 2-16:1, 4-18:1):PC (1-18:1, 2-16:1) acyltransferase, mitochondrial membrane (No1), encoded by TAZ1.
- 1-acylglycerophosphocholine (18:1) [mitochondrial membrane] + cardiolipin (1-18:0, 2-16:1, 3-18:1, 4-18:1) [mitochondrial membrane] + 8.23045e-06 prot_Q06510 [cytoplasm] => monolysocardiolipin (1-18:0, 2-16:1, 4-18:1) [mitochondrial membrane] + phosphatidylcholine (1-18:1, 2-18:1) [mitochondrial membrane]. MLCL (1-18:0, 2-16:1, 4-18:1):PC (1-18:1, 2-18:1) acyltransferase, mitochondrial membrane (reversible) (No1), encoded by TAZ1.
- monolysocardiolipin (1-18:0, 2-16:1, 4-18:1) [mitochondrial membrane] + phosphatidylcholine (1-16:0, 2-18:1) [mitochondrial membrane] + 8.23045e-06 prot_Q06510 [cytoplasm] => 1-acylglycerophosphocholine (16:0) [mitochondrial membrane] + cardiolipin (1-18:0, 2-16:1, 3-18:1, 4-18:1) [mitochondrial membrane]. MLCL (1-18:0, 2-16:1, 4-18:1):PC (1-16:0, 2-18:1) acyltransferase, mitochondrial membrane (No1), encoded by TAZ1.
- 1-acylglycerophosphocholine (16:0) [mitochondrial membrane] + cardiolipin (1-16:1, 2-16:1, 3-18:1, 4-18:1) [mitochondrial membrane] + 8.23045e-06 prot_Q06510 [cytoplasm] => monolysocardiolipin (1-16:1, 2-16:1, 4-18:1) [mitochondrial membrane] + phosphatidylcholine (1-16:0, 2-18:1) [mitochondrial membrane]. MLCL (1-16:1, 2-16:1, 4-18:1):PC (1-16:0, 2-18:1) acyltransferase, mitochondrial membrane (reversible) (No1), encoded by TAZ1.
- monolysocardiolipin (1-16:0, 2-18:1, 4-16:1) [mitochondrial membrane] + phosphatidylcholine (1-16:0, 2-18:1) [mitochondrial membrane] + 8.23045e-06 prot_Q06510 [cytoplasm] => cardiolipin (1-16:0, 2-18:1, 3-18:1, 4-16:1) [mitochondrial membrane] + 1-acylglycerophosphocholine (16:0) [mitochondrial membrane]. MLCL (1-16:0, 2-18:1, 4-16:1):PC (1-16:0, 2-18:1) acyltransferase, mitochondrial membrane (No1), encoded by TAZ1.
- H2O [mitochondrial membrane] + cardiolipin (1-16:0, 2-18:1, 3-18:1, 4-16:1) [mitochondrial membrane] + 1.72533e-06 prot_P53264 [cytoplasm] => H+ [mitochondrial membrane] + palmitate [mitochondrial membrane] + monolysocardiolipin (2-18:1, 3-18:1, 4-16:1) [mitochondrial membrane]. CL (1-16:0, 2-18:1, 3-18:1, 4-16:1) phospholipase (1-position), mitochondrial membrane (No1), encoded by CLD1.
- cardiolipin (1-16:0, 2-18:1, 3-18:1, 4-16:1) [mitochondrial membrane] + 1-acylglycerophosphocholine (16:0) [mitochondrial membrane] + 8.23045e-06 prot_Q06510 [cytoplasm] => monolysocardiolipin (1-16:0, 2-18:1, 4-16:1) [mitochondrial membrane] + phosphatidylcholine (1-16:0, 2-18:1) [mitochondrial membrane]. MLCL (1-16:0, 2-18:1, 4-16:1):PC (1-16:0, 2-18:1) acyltransferase, mitochondrial membrane (reversible) (No1), encoded by TAZ1.
- monolysocardiolipin (1-16:0, 2-18:1, 4-16:1) [mitochondrial membrane] + phosphatidylcholine (1-16:0, 2-16:1) [mitochondrial membrane] + 8.23045e-06 prot_Q06510 [cytoplasm] => cardiolipin (1-16:0, 2-18:1, 3-16:1, 4-16:1) [mitochondrial membrane] + 1-acylglycerophosphocholine (16:0) [mitochondrial membrane]. MLCL (1-16:0, 2-18:1, 4-16:1):PC (1-16:0, 2-16:1) acyltransferase, mitochondrial membrane (No1), encoded by TAZ1.
- H2O [mitochondrial membrane] + cardiolipin (1-16:0, 2-18:1, 3-16:1, 4-16:1) [mitochondrial membrane] + 1.72533e-06 prot_P53264 [cytoplasm] => H+ [mitochondrial membrane] + palmitate [mitochondrial membrane] + monolysocardiolipin (2-18:1, 3-16:1, 4-16:1) [mitochondrial membrane]. CL (1-16:0, 2-18:1, 3-16:1, 4-16:1) phospholipase (1-position), mitochondrial membrane (No1), encoded by CLD1.
- cardiolipin (1-16:0, 2-18:1, 3-16:1, 4-16:1) [mitochondrial membrane] + 1-acylglycerophosphocholine (16:0) [mitochondrial membrane] + 8.23045e-06 prot_Q06510 [cytoplasm] => monolysocardiolipin (1-16:0, 2-18:1, 4-16:1) [mitochondrial membrane] + phosphatidylcholine (1-16:0, 2-16:1) [mitochondrial membrane]. MLCL (1-16:0, 2-18:1, 4-16:1):PC (1-16:0, 2-16:1) acyltransferase, mitochondrial membrane (reversible) (No1), encoded by TAZ1.
- monolysocardiolipin (1-16:0, 2-18:1, 4-16:1) [mitochondrial membrane] + phosphatidylcholine (1-16:1, 2-16:1) [mitochondrial membrane] + 8.23045e-06 prot_Q06510 [cytoplasm] => cardiolipin (1-16:0, 2-18:1, 3-16:1, 4-16:1) [mitochondrial membrane] + 1-acylglycerophosphocholine (16:1) [mitochondrial membrane]. MLCL (1-16:0, 2-18:1, 4-16:1):PC (1-16:1, 2-16:1) acyltransferase, mitochondrial membrane (No1), encoded by TAZ1.
- cardiolipin (1-16:0, 2-18:1, 3-16:1, 4-16:1) [mitochondrial membrane] + 1-acylglycerophosphocholine (16:1) [mitochondrial membrane] + 8.23045e-06 prot_Q06510 [cytoplasm] => monolysocardiolipin (1-16:0, 2-18:1, 4-16:1) [mitochondrial membrane] + phosphatidylcholine (1-16:1, 2-16:1) [mitochondrial membrane]. MLCL (1-16:0, 2-18:1, 4-16:1):PC (1-16:1, 2-16:1) acyltransferase, mitochondrial membrane (reversible) (No1), encoded by TAZ1.
- monolysocardiolipin (1-16:0, 2-18:1, 4-16:1) [mitochondrial membrane] + phosphatidylcholine (1-18:0, 2-16:1) [mitochondrial membrane] + 8.23045e-06 prot_Q06510 [cytoplasm] => cardiolipin (1-16:0, 2-18:1, 3-16:1, 4-16:1) [mitochondrial membrane] + 1-acylglycerophosphocholine (18:0) [mitochondrial membrane]. MLCL (1-16:0, 2-18:1, 4-16:1):PC (1-18:0, 2-16:1) acyltransferase, mitochondrial membrane (No1), encoded by TAZ1.
- cardiolipin (1-16:0, 2-18:1, 3-16:1, 4-16:1) [mitochondrial membrane] + 1-acylglycerophosphocholine (18:0) [mitochondrial membrane] + 8.23045e-06 prot_Q06510 [cytoplasm] => monolysocardiolipin (1-16:0, 2-18:1, 4-16:1) [mitochondrial membrane] + phosphatidylcholine (1-18:0, 2-16:1) [mitochondrial membrane]. MLCL (1-16:0, 2-18:1, 4-16:1):PC (1-18:0, 2-16:1) acyltransferase, mitochondrial membrane (reversible) (No1), encoded by TAZ1.
- monolysocardiolipin (1-16:0, 2-18:1, 4-16:1) [mitochondrial membrane] + phosphatidylcholine (1-18:1, 2-16:1) [mitochondrial membrane] + 8.23045e-06 prot_Q06510 [cytoplasm] => cardiolipin (1-16:0, 2-18:1, 3-16:1, 4-16:1) [mitochondrial membrane] + 1-acylglycerophosphocholine (18:1) [mitochondrial membrane]. MLCL (1-16:0, 2-18:1, 4-16:1):PC (1-18:1, 2-16:1) acyltransferase, mitochondrial membrane (No1), encoded by TAZ1.
- cardiolipin (1-16:0, 2-18:1, 3-16:1, 4-16:1) [mitochondrial membrane] + 1-acylglycerophosphocholine (18:1) [mitochondrial membrane] + 8.23045e-06 prot_Q06510 [cytoplasm] => monolysocardiolipin (1-16:0, 2-18:1, 4-16:1) [mitochondrial membrane] + phosphatidylcholine (1-18:1, 2-16:1) [mitochondrial membrane]. MLCL (1-16:0, 2-18:1, 4-16:1):PC (1-18:1, 2-16:1) acyltransferase, mitochondrial membrane (reversible) (No1), encoded by TAZ1.
- monolysocardiolipin (1-16:0, 2-18:1, 4-16:1) [mitochondrial membrane] + phosphatidylcholine (1-16:1, 2-18:1) [mitochondrial membrane] + 8.23045e-06 prot_Q06510 [cytoplasm] => cardiolipin (1-16:0, 2-18:1, 3-18:1, 4-16:1) [mitochondrial membrane] + 1-acylglycerophosphocholine (16:1) [mitochondrial membrane]. MLCL (1-16:0, 2-18:1, 4-16:1):PC (1-16:1, 2-18:1) acyltransferase, mitochondrial membrane (No1), encoded by TAZ1.
- cardiolipin (1-16:0, 2-18:1, 3-18:1, 4-16:1) [mitochondrial membrane] + 1-acylglycerophosphocholine (16:1) [mitochondrial membrane] + 8.23045e-06 prot_Q06510 [cytoplasm] => monolysocardiolipin (1-16:0, 2-18:1, 4-16:1) [mitochondrial membrane] + phosphatidylcholine (1-16:1, 2-18:1) [mitochondrial membrane]. MLCL (1-16:0, 2-18:1, 4-16:1):PC (1-16:1, 2-18:1) acyltransferase, mitochondrial membrane (reversible) (No1), encoded by TAZ1.
- monolysocardiolipin (1-16:0, 2-18:1, 4-16:1) [mitochondrial membrane] + phosphatidylcholine (1-18:0, 2-18:1) [mitochondrial membrane] + 8.23045e-06 prot_Q06510 [cytoplasm] => cardiolipin (1-16:0, 2-18:1, 3-18:1, 4-16:1) [mitochondrial membrane] + 1-acylglycerophosphocholine (18:0) [mitochondrial membrane]. MLCL (1-16:0, 2-18:1, 4-16:1):PC (1-18:0, 2-18:1) acyltransferase, mitochondrial membrane (No1), encoded by TAZ1.
- cardiolipin (1-16:0, 2-18:1, 3-18:1, 4-16:1) [mitochondrial membrane] + 1-acylglycerophosphocholine (18:0) [mitochondrial membrane] + 8.23045e-06 prot_Q06510 [cytoplasm] => monolysocardiolipin (1-16:0, 2-18:1, 4-16:1) [mitochondrial membrane] + phosphatidylcholine (1-18:0, 2-18:1) [mitochondrial membrane]. MLCL (1-16:0, 2-18:1, 4-16:1):PC (1-18:0, 2-18:1) acyltransferase, mitochondrial membrane (reversible) (No1), encoded by TAZ1.
- monolysocardiolipin (1-16:0, 2-18:1, 4-16:1) [mitochondrial membrane] + phosphatidylcholine (1-18:1, 2-18:1) [mitochondrial membrane] + 8.23045e-06 prot_Q06510 [cytoplasm] => cardiolipin (1-16:0, 2-18:1, 3-18:1, 4-16:1) [mitochondrial membrane] + 1-acylglycerophosphocholine (18:1) [mitochondrial membrane]. MLCL (1-16:0, 2-18:1, 4-16:1):PC (1-18:1, 2-18:1) acyltransferase, mitochondrial membrane (No1), encoded by TAZ1.
- cardiolipin (1-16:0, 2-18:1, 3-18:1, 4-16:1) [mitochondrial membrane] + 1-acylglycerophosphocholine (18:1) [mitochondrial membrane] + 8.23045e-06 prot_Q06510 [cytoplasm] => monolysocardiolipin (1-16:0, 2-18:1, 4-16:1) [mitochondrial membrane] + phosphatidylcholine (1-18:1, 2-18:1) [mitochondrial membrane]. MLCL (1-16:0, 2-18:1, 4-16:1):PC (1-18:1, 2-18:1) acyltransferase, mitochondrial membrane (reversible) (No1), encoded by TAZ1.
- monolysocardiolipin (1-18:0, 2-16:1, 4-18:1) [mitochondrial membrane] + phosphatidylcholine (1-18:1, 2-18:1) [mitochondrial membrane] + 8.23045e-06 prot_Q06510 [cytoplasm] => 1-acylglycerophosphocholine (18:1) [mitochondrial membrane] + cardiolipin (1-18:0, 2-16:1, 3-18:1, 4-18:1) [mitochondrial membrane]. MLCL (1-18:0, 2-16:1, 4-18:1):PC (1-18:1, 2-18:1) acyltransferase, mitochondrial membrane (No1), encoded by TAZ1.
- 1-acylglycerophosphocholine (18:1) [mitochondrial membrane] + cardiolipin (1-18:1, 2-16:1, 3-18:1, 4-18:1) [mitochondrial membrane] + 8.23045e-06 prot_Q06510 [cytoplasm] => monolysocardiolipin (1-18:1, 2-16:1, 4-18:1) [mitochondrial membrane] + phosphatidylcholine (1-18:1, 2-18:1) [mitochondrial membrane]. MLCL (1-18:1, 2-16:1, 4-18:1):PC (1-18:1, 2-18:1) acyltransferase, mitochondrial membrane (reversible) (No1), encoded by TAZ1.
- monolysocardiolipin (1-18:1, 2-16:1, 4-18:1) [mitochondrial membrane] + phosphatidylcholine (1-18:0, 2-18:1) [mitochondrial membrane] + 8.23045e-06 prot_Q06510 [cytoplasm] => 1-acylglycerophosphocholine (18:0) [mitochondrial membrane] + cardiolipin (1-18:1, 2-16:1, 3-18:1, 4-18:1) [mitochondrial membrane]. MLCL (1-18:1, 2-16:1, 4-18:1):PC (1-18:0, 2-18:1) acyltransferase, mitochondrial membrane (No1), encoded by TAZ1.
- 1-acylglycerophosphocholine (18:0) [mitochondrial membrane] + cardiolipin (1-16:0, 2-16:1, 3-18:1, 4-18:1) [mitochondrial membrane] + 8.23045e-06 prot_Q06510 [cytoplasm] => monolysocardiolipin (1-16:0, 2-16:1, 4-18:1) [mitochondrial membrane] + phosphatidylcholine (1-18:0, 2-18:1) [mitochondrial membrane]. MLCL (1-16:0, 2-16:1, 4-18:1):PC (1-18:0, 2-18:1) acyltransferase, mitochondrial membrane (reversible) (No1), encoded by TAZ1.
- monolysocardiolipin (1-18:0, 2-16:1, 4-18:1) [mitochondrial membrane] + phosphatidylcholine (1-18:0, 2-18:1) [mitochondrial membrane] + 8.23045e-06 prot_Q06510 [cytoplasm] => 1-acylglycerophosphocholine (18:0) [mitochondrial membrane] + cardiolipin (1-18:0, 2-16:1, 3-18:1, 4-18:1) [mitochondrial membrane]. MLCL (1-18:0, 2-16:1, 4-18:1):PC (1-18:0, 2-18:1) acyltransferase, mitochondrial membrane (No1), encoded by TAZ1.
- 1-acylglycerophosphocholine (18:0) [mitochondrial membrane] + cardiolipin (1-16:1, 2-16:1, 3-18:1, 4-18:1) [mitochondrial membrane] + 8.23045e-06 prot_Q06510 [cytoplasm] => monolysocardiolipin (1-16:1, 2-16:1, 4-18:1) [mitochondrial membrane] + phosphatidylcholine (1-18:0, 2-18:1) [mitochondrial membrane]. MLCL (1-16:1, 2-16:1, 4-18:1):PC (1-18:0, 2-18:1) acyltransferase, mitochondrial membrane (reversible) (No1), encoded by TAZ1.
- monolysocardiolipin (1-16:0, 2-18:1, 4-18:1) [mitochondrial membrane] + phosphatidylcholine (1-18:0, 2-18:1) [mitochondrial membrane] + 8.23045e-06 prot_Q06510 [cytoplasm] => 1-acylglycerophosphocholine (18:0) [mitochondrial membrane] + cardiolipin (1-16:0, 2-18:1, 3-18:1, 4-18:1) [mitochondrial membrane]. MLCL (1-16:0, 2-18:1, 4-18:1):PC (1-18:0, 2-18:1) acyltransferase, mitochondrial membrane (No1), encoded by TAZ1.
- 1-acylglycerophosphocholine (18:0) [mitochondrial membrane] + cardiolipin (1-18:0, 2-16:1, 3-18:1, 4-18:1) [mitochondrial membrane] + 8.23045e-06 prot_Q06510 [cytoplasm] => monolysocardiolipin (1-18:0, 2-16:1, 4-18:1) [mitochondrial membrane] + phosphatidylcholine (1-18:0, 2-18:1) [mitochondrial membrane]. MLCL (1-18:0, 2-16:1, 4-18:1):PC (1-18:0, 2-18:1) acyltransferase, mitochondrial membrane (reversible) (No1), encoded by TAZ1.
- monolysocardiolipin (1-16:1, 2-18:1, 4-18:1) [mitochondrial membrane] + phosphatidylcholine (1-18:0, 2-18:1) [mitochondrial membrane] + 8.23045e-06 prot_Q06510 [cytoplasm] => 1-acylglycerophosphocholine (18:0) [mitochondrial membrane] + cardiolipin (1-16:1, 2-18:1, 3-18:1, 4-18:1) [mitochondrial membrane]. MLCL (1-16:1, 2-18:1, 4-18:1):PC (1-18:0, 2-18:1) acyltransferase, mitochondrial membrane (No1), encoded by TAZ1.
- 1-acylglycerophosphocholine (18:0) [mitochondrial membrane] + cardiolipin (1-18:1, 2-16:1, 3-18:1, 4-18:1) [mitochondrial membrane] + 8.23045e-06 prot_Q06510 [cytoplasm] => monolysocardiolipin (1-18:1, 2-16:1, 4-18:1) [mitochondrial membrane] + phosphatidylcholine (1-18:0, 2-18:1) [mitochondrial membrane]. MLCL (1-18:1, 2-16:1, 4-18:1):PC (1-18:0, 2-18:1) acyltransferase, mitochondrial membrane (reversible) (No1), encoded by TAZ1.
- monolysocardiolipin (1-18:1, 2-16:1, 4-18:1) [mitochondrial membrane] + phosphatidylcholine (1-18:1, 2-18:1) [mitochondrial membrane] + 8.23045e-06 prot_Q06510 [cytoplasm] => 1-acylglycerophosphocholine (18:1) [mitochondrial membrane] + cardiolipin (1-18:1, 2-16:1, 3-18:1, 4-18:1) [mitochondrial membrane]. MLCL (1-18:1, 2-16:1, 4-18:1):PC (1-18:1, 2-18:1) acyltransferase, mitochondrial membrane (No1), encoded by TAZ1.
- cardiolipin (1-16:0, 2-18:1, 3-16:1, 4-18:1) [mitochondrial membrane] + 1-acylglycerophosphocholine (18:1) [mitochondrial membrane] + 8.23045e-06 prot_Q06510 [cytoplasm] => monolysocardiolipin (1-16:0, 2-18:1, 4-18:1) [mitochondrial membrane] + phosphatidylcholine (1-18:1, 2-16:1) [mitochondrial membrane]. MLCL (1-16:0, 2-18:1, 4-18:1):PC (1-18:1, 2-16:1) acyltransferase, mitochondrial membrane (reversible) (No1), encoded by TAZ1.
- monolysocardiolipin (1-16:0, 2-18:1, 4-18:1) [mitochondrial membrane] + phosphatidylcholine (1-16:0, 2-16:1) [mitochondrial membrane] + 8.23045e-06 prot_Q06510 [cytoplasm] => cardiolipin (1-16:0, 2-18:1, 3-16:1, 4-18:1) [mitochondrial membrane] + 1-acylglycerophosphocholine (16:0) [mitochondrial membrane]. MLCL (1-16:0, 2-18:1, 4-18:1):PC (1-16:0, 2-16:1) acyltransferase, mitochondrial membrane (No1), encoded by TAZ1.
- H2O [mitochondrial membrane] + cardiolipin (1-16:0, 2-18:1, 3-16:1, 4-18:1) [mitochondrial membrane] + 1.72533e-06 prot_P53264 [cytoplasm] => H+ [mitochondrial membrane] + palmitate [mitochondrial membrane] + monolysocardiolipin (2-18:1, 3-16:1, 4-18:1) [mitochondrial membrane]. CL (1-16:0, 2-18:1, 3-16:1, 4-18:1) phospholipase (1-position), mitochondrial membrane (No1), encoded by CLD1.
- cardiolipin (1-16:0, 2-18:1, 3-16:1, 4-18:1) [mitochondrial membrane] + 1-acylglycerophosphocholine (16:0) [mitochondrial membrane] + 8.23045e-06 prot_Q06510 [cytoplasm] => monolysocardiolipin (1-16:0, 2-18:1, 4-18:1) [mitochondrial membrane] + phosphatidylcholine (1-16:0, 2-16:1) [mitochondrial membrane]. MLCL (1-16:0, 2-18:1, 4-18:1):PC (1-16:0, 2-16:1) acyltransferase, mitochondrial membrane (reversible) (No1), encoded by TAZ1.
- monolysocardiolipin (1-16:0, 2-18:1, 4-18:1) [mitochondrial membrane] + phosphatidylcholine (1-16:1, 2-16:1) [mitochondrial membrane] + 8.23045e-06 prot_Q06510 [cytoplasm] => cardiolipin (1-16:0, 2-18:1, 3-16:1, 4-18:1) [mitochondrial membrane] + 1-acylglycerophosphocholine (16:1) [mitochondrial membrane]. MLCL (1-16:0, 2-18:1, 4-18:1):PC (1-16:1, 2-16:1) acyltransferase, mitochondrial membrane (No1), encoded by TAZ1.
- cardiolipin (1-16:0, 2-18:1, 3-16:1, 4-18:1) [mitochondrial membrane] + 1-acylglycerophosphocholine (16:1) [mitochondrial membrane] + 8.23045e-06 prot_Q06510 [cytoplasm] => monolysocardiolipin (1-16:0, 2-18:1, 4-18:1) [mitochondrial membrane] + phosphatidylcholine (1-16:1, 2-16:1) [mitochondrial membrane]. MLCL (1-16:0, 2-18:1, 4-18:1):PC (1-16:1, 2-16:1) acyltransferase, mitochondrial membrane (reversible) (No1), encoded by TAZ1.
- monolysocardiolipin (1-16:0, 2-18:1, 4-18:1) [mitochondrial membrane] + phosphatidylcholine (1-18:0, 2-16:1) [mitochondrial membrane] + 8.23045e-06 prot_Q06510 [cytoplasm] => cardiolipin (1-16:0, 2-18:1, 3-16:1, 4-18:1) [mitochondrial membrane] + 1-acylglycerophosphocholine (18:0) [mitochondrial membrane]. MLCL (1-16:0, 2-18:1, 4-18:1):PC (1-18:0, 2-16:1) acyltransferase, mitochondrial membrane (No1), encoded by TAZ1.
- cardiolipin (1-16:0, 2-18:1, 3-16:1, 4-18:1) [mitochondrial membrane] + 1-acylglycerophosphocholine (18:0) [mitochondrial membrane] + 8.23045e-06 prot_Q06510 [cytoplasm] => monolysocardiolipin (1-16:0, 2-18:1, 4-18:1) [mitochondrial membrane] + phosphatidylcholine (1-18:0, 2-16:1) [mitochondrial membrane]. MLCL (1-16:0, 2-18:1, 4-18:1):PC (1-18:0, 2-16:1) acyltransferase, mitochondrial membrane (reversible) (No1), encoded by TAZ1.
- monolysocardiolipin (1-16:0, 2-18:1, 4-18:1) [mitochondrial membrane] + phosphatidylcholine (1-18:1, 2-16:1) [mitochondrial membrane] + 8.23045e-06 prot_Q06510 [cytoplasm] => cardiolipin (1-16:0, 2-18:1, 3-16:1, 4-18:1) [mitochondrial membrane] + 1-acylglycerophosphocholine (18:1) [mitochondrial membrane]. MLCL (1-16:0, 2-18:1, 4-18:1):PC (1-18:1, 2-16:1) acyltransferase, mitochondrial membrane (No1), encoded by TAZ1.
- 1-acylglycerophosphocholine (18:1) [mitochondrial membrane] + cardiolipin (1-16:0, 2-18:1, 3-18:1, 4-18:1) [mitochondrial membrane] + 8.23045e-06 prot_Q06510 [cytoplasm] => monolysocardiolipin (1-16:0, 2-18:1, 4-18:1) [mitochondrial membrane] + phosphatidylcholine (1-18:1, 2-18:1) [mitochondrial membrane]. MLCL (1-16:0, 2-18:1, 4-18:1):PC (1-18:1, 2-18:1) acyltransferase, mitochondrial membrane (reversible) (No1), encoded by TAZ1.
- monolysocardiolipin (1-16:0, 2-18:1, 4-18:1) [mitochondrial membrane] + phosphatidylcholine (1-16:0, 2-18:1) [mitochondrial membrane] + 8.23045e-06 prot_Q06510 [cytoplasm] => 1-acylglycerophosphocholine (16:0) [mitochondrial membrane] + cardiolipin (1-16:0, 2-18:1, 3-18:1, 4-18:1) [mitochondrial membrane]. MLCL (1-16:0, 2-18:1, 4-18:1):PC (1-16:0, 2-18:1) acyltransferase, mitochondrial membrane (No1), encoded by TAZ1.
- 1-acylglycerophosphocholine (16:0) [mitochondrial membrane] + cardiolipin (1-18:0, 2-16:1, 3-18:1, 4-18:1) [mitochondrial membrane] + 8.23045e-06 prot_Q06510 [cytoplasm] => monolysocardiolipin (1-18:0, 2-16:1, 4-18:1) [mitochondrial membrane] + phosphatidylcholine (1-16:0, 2-18:1) [mitochondrial membrane]. MLCL (1-18:0, 2-16:1, 4-18:1):PC (1-16:0, 2-18:1) acyltransferase, mitochondrial membrane (reversible) (No1), encoded by TAZ1.
- 1-acylglycerophosphocholine (16:0) [mitochondrial membrane] + cardiolipin (1-18:1, 2-16:1, 3-18:1, 4-18:1) [mitochondrial membrane] + 8.23045e-06 prot_Q06510 [cytoplasm] => monolysocardiolipin (1-18:1, 2-16:1, 4-18:1) [mitochondrial membrane] + phosphatidylcholine (1-16:0, 2-18:1) [mitochondrial membrane]. MLCL (1-18:1, 2-16:1, 4-18:1):PC (1-16:0, 2-18:1) acyltransferase, mitochondrial membrane (reversible) (No1), encoded by TAZ1.
- 1-acylglycerophosphocholine (16:0) [mitochondrial membrane] + cardiolipin (1-16:0, 2-18:1, 3-18:1, 4-18:1) [mitochondrial membrane] + 8.23045e-06 prot_Q06510 [cytoplasm] => monolysocardiolipin (1-16:0, 2-18:1, 4-18:1) [mitochondrial membrane] + phosphatidylcholine (1-16:0, 2-18:1) [mitochondrial membrane]. MLCL (1-16:0, 2-18:1, 4-18:1):PC (1-16:0, 2-18:1) acyltransferase, mitochondrial membrane (reversible) (No1), encoded by TAZ1.
- monolysocardiolipin (1-16:0, 2-18:1, 4-18:1) [mitochondrial membrane] + phosphatidylcholine (1-16:1, 2-18:1) [mitochondrial membrane] + 8.23045e-06 prot_Q06510 [cytoplasm] => 1-acylglycerophosphocholine (16:1) [mitochondrial membrane] + cardiolipin (1-16:0, 2-18:1, 3-18:1, 4-18:1) [mitochondrial membrane]. MLCL (1-16:0, 2-18:1, 4-18:1):PC (1-16:1, 2-18:1) acyltransferase, mitochondrial membrane (No1), encoded by TAZ1.
- 1-acylglycerophosphocholine (16:1) [mitochondrial membrane] + cardiolipin (1-18:0, 2-16:1, 3-18:1, 4-18:1) [mitochondrial membrane] + 8.23045e-06 prot_Q06510 [cytoplasm] => monolysocardiolipin (1-18:0, 2-16:1, 4-18:1) [mitochondrial membrane] + phosphatidylcholine (1-16:1, 2-18:1) [mitochondrial membrane]. MLCL (1-18:0, 2-16:1, 4-18:1):PC (1-16:1, 2-18:1) acyltransferase, mitochondrial membrane (reversible) (No1), encoded by TAZ1.

Subsystem: Glycerophospholipid metabolism